Pathway: Carbapenem biosynthesis - Vibrio cholerae O1 2012EL-2176
KEGG pathway vcq00332
Organism: Vibrio cholerae O1 2012EL-2176 (Prokaryotes > Bacteria > other Gammaproteobacteria > Vibrio)
The steps and any description are KEGG's general ones. This genome's genes are matched to them by orthology.
Class: Metabolism > Biosynthesis of other secondary metabolites

Reactions
* L-Glutamate => L-Glutamyl 5-phosphate. ATP + L-Glutamate <=> ADP + L-Glutamyl 5-phosphate (R00239, EC 2.7.2.11). Catalysed by glutamate 5-kinase: EN18_14460.
* L-Glutamyl 5-phosphate => L-Glutamate 5-semialdehyde. L-Glutamate 5-semialdehyde + Orthophosphate + NADP+ <=> L-Glutamyl 5-phosphate + NADPH + H+ (R03313, EC 1.2.1.41). Catalysed by glutamate-5-semialdehyde dehydrogenase: EN18_14455.
